Pathway: Oxidative phosphorylation - Mycobacterium tuberculosis CTRI-2
KEGG pathway mto00190
Organism: Mycobacterium tuberculosis CTRI-2 (Prokaryotes > Bacteria > Actinomycetota > Mycobacterium)
Genes are placed on KEGG's reference pathway by orthology. The organism may not use every step.
Class: Metabolism > Energy metabolism

## Reactions
Succinate + Quinone => Fumarate + Hydroquinone. Quinone + Succinate <=> Hydroquinone + Fumarate (R02164, EC 1.3.5.1). Catalysed by succinate dehydrogenase flavoprotein subunit: sdhA (MTCTRI2_3386), sdhA (MTCTRI2_0253); succinate dehydrogenase iron-sulfur subunit: sdhB (MTCTRI2_3387), MTCTRI2_0252; succinate dehydrogenase cytochrome b subunit: sdhC (MTCTRI2_3384); succinate dehydrogenase membrane anchor subunit: sdhD (MTCTRI2_3385); succinate dehydrogenase flavoprotein subunit: frdA (MTCTRI2_1594); succinate dehydrogenase iron-sulfur subunit: frdB (MTCTRI2_1595); succinate dehydrogenase subunit C: frdC (MTCTRI2_1596); succinate dehydrogenase subunit D: frdD (MTCTRI2_1597).
Ubiquinone + NADH + H+ => Ubiquinol + NAD+. Ubiquinone + NADH + H+ + 4 H+ <=> Ubiquinol + NAD+ + 4 H+ (R11945, EC 7.1.1.2). Catalysed by NADH-quinone oxidoreductase subunit A: nuoA (MTCTRI2_3208); NADH-quinone oxidoreductase subunit B: nuoB (MTCTRI2_3209); NADH-quinone oxidoreductase subunit C: nuoC (MTCTRI2_3210); NADH-quinone oxidoreductase subunit D: nuoD (MTCTRI2_3211); NADH-quinone oxidoreductase subunit E: nuoE (MTCTRI2_3212); NADH-quinone oxidoreductase subunit F: nuoF (MTCTRI2_3213); NADH-quinone oxidoreductase subunit G: nuoG (MTCTRI2_3214); NADH-quinone oxidoreductase subunit H: nuoH (MTCTRI2_3215); NADH-quinone oxidoreductase subunit I: nuoI (MTCTRI2_3216); NADH-quinone oxidoreductase subunit J: nuoJ (MTCTRI2_3217); NADH-quinone oxidoreductase subunit K: nuoK (MTCTRI2_3218); NADH-quinone oxidoreductase subunit L: nuoL (MTCTRI2_3219); NADH-quinone oxidoreductase subunit M: nuoM (MTCTRI2_3220); NADH-quinone oxidoreductase subunit N: nuoN (MTCTRI2_3221).

## Other genes on the map
ndhA (MTCTRI2_0395): membrane NADH dehydrogenase [K03885; EC 1.6.5.9]
MTCTRI2_1844: dehydrogenase [K03885; EC 1.6.5.9]
ndh (MTCTRI2_1886): NADH dehydrogenase [K03885; EC 1.6.5.9]
qcrA (MTCTRI2_2230): Rieske iron-sulfur protein QcrA [K03890; EC 7.1.1.8]
qcrB (MTCTRI2_2231): ubiquinol-cytochrome C reductase QcrB (cytochrome B subunit) [K03891; EC 7.1.1.8]
qcrC (MTCTRI2_2229): ubiquinol-cytochrome C reductase QcrC(cytochrome C subunit) [K03889; EC 7.1.1.8]
ctaB (MTCTRI2_1488): protoheme IX farnesyltransferase [K02257; EC 2.5.1.141]
MTCTRI2_2234: integral membrane protein [K27109; EC 7.1.1.9]
ctaE (MTCTRI2_2228): cytochrome C oxidase subunit III [K02276; EC 7.1.1.9]
ctaD (MTCTRI2_3106): cytochrome C oxidase polypeptide I [K02274; EC 7.1.1.9]
ctaC (MTCTRI2_2235): transmembrane cytochrome C oxidase subunit II CtaC [K02275; EC 7.1.1.9]
MTCTRI2_1493: unidentified antibiotic-transport integral membrane ABC transporter [K02259; EC 1.17.99.9]
cydA (MTCTRI2_1650): integral membrane cytochrome D ubiquinol oxidase (subunit I) cydA (cytochrome bd-I oxidase subunit I) [K00425; EC 7.1.1.7]
cydB (MTCTRI2_1649): integral membrane cytochrome D ubiquinol oxidase (subunit II) cydB (cytochrome bd-I oxidase subunit II) [K00426; EC 7.1.1.7]
atpA (MTCTRI2_1341): F0F1 ATP synthase subunit alpha [K02111; EC 7.1.2.2, 7.2.2.1]
atpD (MTCTRI2_1343): F0F1 ATP synthase subunit beta [K02112; EC 7.1.2.2, 7.2.2.1]
atpG (MTCTRI2_1342): F0F1 ATP synthase subunit gamma [K02115]
atpH (MTCTRI2_1340): F0F1 ATP synthase subunit delta [K02109, K02113]
atpC (MTCTRI2_1344): F0F1 ATP synthase subunit epsilon [K02114]
atpB (MTCTRI2_1337): F0F1 ATP synthase subunit A [K02108]
atpF (MTCTRI2_1339): F0F1 ATP synthase subunit B [K02109]
atpE (MTCTRI2_1338): F0F1 ATP synthase subunit C [K02110]
ppa (MTCTRI2_3693): inorganic pyrophosphatase [K01507; EC 3.6.1.1]
ppk (MTCTRI2_3043): polyphosphate kinase [K00937; EC 2.7.4.1]
pvdS (MTCTRI2_3299): transcriptional regulatory protein PvdS [K22468; EC 2.7.4.34]

## Modules complete in this genome
Fumarate reductase, prokaryotes (M00150)
NADH:quinone oxidoreductase, prokaryotes (M00144)
Succinate dehydrogenase, prokaryotes (M00149)
Cytochrome bc1 complex respiratory unit (M00151)
Cytochrome c oxidase, prokaryotes (M00155)
F-type ATPase, prokaryotes and chloroplasts (M00157)
